KBase model GCF_000022265.1: Biotin metabolism
Organism: Geotalea daltonii FRC-32
3 reactions and 4 genes.
The model file names no subsystems; reactions are grouped by the subsystem or pathway that their identifiers have in BiGG, VMH, KEGG or MetaCyc, so a group may be only a fragment of its pathway.

reaction | equation | compartment | EC | gene rule | PMID
rxn02297_c0: 6-Carboxyhexanoyl-CoA:L-alanine C-carboxyhexanoyltransferase (decarboxylating) | L-Alanine + H+ + Pimeloyl-CoA -> CoA + CO2 + 8-Amino-7-oxononanoate | cytosol | 2.3.1.47 | GEOB_RS11070 and GEOB_RS10370 | -
rxn02312_c0: S-Adenosyl-L-methionine:8-amino-7-oxononanoate aminotransferase | S-Adenosyl-L-methionine + 8-Amino-7-oxononanoate <-> 7-8-Diaminononanoate + S-Adenosyl-4-methylthio-2-oxobutanoate | cytosol | 2.6.1.62 | GEOB_RS14935 | -
rxn02277_c0: 7,8-Diaminononanoate:carbon-dioxide cyclo-ligase | ATP + CO2 + 7-8-Diaminononanoate -> ADP + Phosphate + 3 H+ + Dethiobiotin | cytosol | 6.3.3.3 | GEOB_RS14930 | -

Genes: GEOB_RS14935, GEOB_RS14930, GEOB_RS11070, GEOB_RS10370